One subsystem of AGORA2 Escherichia coli KTE133, a genome-scale metabolic model of Escherichia coli KTE133, version 2.01: 6 reactions and 2 genes.

reaction | equation | compartment | EC | gene rule | PMID
7-alpha-hydroxysteroid dehydrogenase | Cholate + Nicotinamide adenine dinucleotide ⇌ 3alpha,12alpha-Dihydroxy-7-oxo-5beta-cholanate + proton + Nicotinamide adenine dinucleotide - reduced | cytosol | - | - | -
7-alpha hydroxysteroid dehydrogenase, NAD+ dependent, cholate specific, periplasmatic | Cholate [periplasm] + Nicotinamide adenine dinucleotide [cytosol] ⇌ 3alpha,12alpha-Dihydroxy-7-oxo-5beta-cholanate [periplasm] + proton [cytosol] + Nicotinamide adenine dinucleotide - reduced [cytosol] | several | - | - | -
7-alpha hydroxysteroid dehydrogenase, NAD+ dependent, chenodeoxycholate specific, periplasmatic | chenodeoxycholate [periplasm] + Nicotinamide adenine dinucleotide [cytosol] ⇌ 7-Dehydrochenodeoxycholate [periplasm] + proton [cytosol] + Nicotinamide adenine dinucleotide - reduced [cytosol] | several | - | - | -
Glycodeoxycholate hydrolysis by bile salt hydrolase (EC 3.5.1.24), periplasmatic | Glycodeoxycholic Acid + Water → deoxycholic acid + Glycine + proton | periplasm | - | - | -
rxn03289 | 3alpha,7alpha,12alpha,24-Tetrahydroxy-5beta-cholestanoyl-CoA + Nicotinamide adenine dinucleotide ⇌ 3alpha,7alpha,12alpha-trihydroxy-24-oxo-5beta-cholestan-26-oyl-CoA(4-) + proton + Nicotinamide adenine dinucleotide - reduced | cytosol | - | WIW_RS03530 or WIW_RS10995 | -
Taurodeoxycholate hydrolysis by bile salt hydrolase (EC 3.5.1.24), periplasmatic | Water + Taurodeoxycholic acid → deoxycholic acid + Taurine | periplasm | - | - | -

Subsystem: Bile acid metabolism